One subsystem of AGORA2 Enterococcus faecalis CH136, a genome-scale metabolic model of Enterococcus faecalis CH136, version 2.01: 4 reactions and 5 genes.

1. Dimethylallyltranstransferase, EC 2.5.1.1
   Dimethylallyl diphosphate + Isopentenyl diphosphate => Geranyl diphosphate + Diphosphate  (cytosol)
   Genes: unknown genes and UME_RS09095 and unknown gene

2. Geranyltranstransferase, EC 2.5.1.10
   Geranyl diphosphate + Isopentenyl diphosphate => Farnesyl diphosphate + Diphosphate  (cytosol)
   Genes: unknown genes and UME_RS09095

3. Farnesyltranstransferase, EC 2.5.1.29
   Farnesyl diphosphate + Isopentenyl diphosphate => 2-trans,6-trans,10-trans-geranylgeranyl diphosphate(3-) + Diphosphate  (cytosol)
   Genes: (UME_RS13925 or UME_RS19600) or UME_RS19595

4. Farnesyltranstransferase (Trans, Trans, Cis-Geranylgeranyl Diphosphate-Generating), EC 2.5.1.-
   Farnesyl diphosphate + Isopentenyl diphosphate => Diphosphate + trans,trans,cis-Geranylgeranyl diphosphate  (cytosol)
   Genes: UME_RS15445

Genes: UME_RS09095, UME_RS13925, UME_RS19600, UME_RS19595, UME_RS15445

Subsystem: Cholesterol metabolism